# Lysine biosynthesis - Geobacter sp. 60473
KEGG pathway gec00300
Organism: Geobacter sp. 60473 (Prokaryotes > Bacteria > Thermodesulfobacteriota > Geobacter)
The steps and any description are KEGG's general ones. This genome's genes are matched to them by orthology.
Only part of this genome's gene assignments is listed here.
Class: Metabolism > Amino acid metabolism

[Lysine biosynthesis, DAP aminotransferase pathway, aspartate => lysine (module M00527, complete in this genome)]
1) L-Aspartate => 4-Phospho-L-aspartate. ATP + L-Aspartate <=> ADP + 4-Phospho-L-aspartate (R00480, EC 2.7.2.4). Catalysed by aspartate kinase: GEO60473_12480.
2) 4-Phospho-L-aspartate => L-Aspartate 4-semialdehyde. L-Aspartate 4-semialdehyde + Orthophosphate + NADP+ <=> 4-Phospho-L-aspartate + NADPH + H+ (R02291, EC 1.2.1.11). Catalysed by aspartate-semialdehyde dehydrogenase: asd (GEO60473_23050).
3) L-Aspartate 4-semialdehyde => (2S,4S)-4-Hydroxy-2,3,4,5-tetrahydrodipicolinate. L-Aspartate 4-semialdehyde + Pyruvate <=> (2S,4S)-4-Hydroxy-2,3,4,5-tetrahydrodipicolinate + H2O (R10147, EC 4.3.3.7). Catalysed by 4-hydroxy-tetrahydrodipicolinate synthase: dapA (GEO60473_30410).
4) (2S,4S)-4-Hydroxy-2,3,4,5-tetrahydrodipicolinate => 2,3,4,5-Tetrahydrodipicolinate. 2,3,4,5-Tetrahydrodipicolinate + NAD+ + H2O <=> (2S,4S)-4-Hydroxy-2,3,4,5-tetrahydrodipicolinate + NADH + H+ (R04198, EC 1.17.1.8). Catalysed by 4-hydroxy-tetrahydrodipicolinate reductase: dapB (GEO60473_30420). Alternatively: 2,3,4,5-Tetrahydrodipicolinate + NADP+ + H2O <=> (2S,4S)-4-Hydroxy-2,3,4,5-tetrahydrodipicolinate + NADPH + H+ (R04199, EC 1.17.1.8). Catalysed by 4-hydroxy-tetrahydrodipicolinate reductase: dapB.
5) 2,3,4,5-Tetrahydrodipicolinate <=> LL-2,6-Diaminoheptanedioate. Reaction R07613.
6) LL-2,6-Diaminoheptanedioate <=> meso-2,6-Diaminoheptanedioate (R02735, EC 5.1.1.7). Catalysed by diaminopimelate epimerase: dapF (GEO60473_34240).
7) meso-2,6-Diaminoheptanedioate => L-Lysine. meso-2,6-Diaminoheptanedioate <=> L-Lysine + CO2 (R00451, EC 4.1.1.20). Catalysed by diaminopimelate decarboxylase: lysA (GEO60473_30400).

[Modules complete in this genome]
* Lysine biosynthesis, DAP aminotransferase pathway, aspartate => lysine (M00527)
